One subsystem of AGORA2 Bacillus cereus BAG5X12 1, a genome-scale metabolic model of Bacillus cereus BAG5X12 1, version 2.01: 34 reactions and 24 genes.

reaction | equation | compartment | EC | gene rule | PMID
S-Adenosyl-L-methionine:Anhalonidine O-methyltransferase | Anhalonidine + S-Adenosyl-L-methionine ⇌ S-Adenosyl-L-homocysteine + Anhalonine + H+ | cytosol | - | WP_000444386.1 or IEG_RS18190 | -
S-adenosyl-L-methionine:aklanonate O-methyltransferase | Aklanonic acid + S-Adenosyl-L-methionine ⇌ S-Adenosyl-L-homocysteine + Aklanonic acid methyl ester | cytosol | - | WP_000444386.1 or IEG_RS18190 | -
S-Adenosyl-L-methionine:zymosterol C-methyltransferase | S-Adenosyl-L-methionine + zymosterol ⇌ S-Adenosyl-L-homocysteine + Fecosterol + H+ | cytosol | - | IEG_RS13670 or WP_000679609.1 | -
S-Adenosyl-L-methionine: Cycloartenol Methyltransferase | S-Adenosyl-L-methionine + Cycloartenol ⇌ 24-Methylenecycloartanol + S-Adenosyl-L-homocysteine + H+ | cytosol | - | WP_000679609.1 or IEG_RS13670 | -
S-Adenosyl-L-methionine:D-cathine N-methyltransferase | S-Adenosyl-L-methionine + Cathine ⇌ S-Adenosyl-L-homocysteine + H+ + (+)-Pseudoephedrine | cytosol | - | IEG_RS18190 or WP_000444386.1 | -
S-adenosyl-L-methionine:4-demethylpremithramycinone O-methyltransferase | 4-Demethylpremithramycinone + S-Adenosyl-L-methionine ⇌ S-Adenosyl-L-homocysteine + H+ + Premithramycinone | cytosol | - | WP_000444386.1 or IEG_RS18190 | -
S-adenosyl-L-methionine:demethylspheroidene O-methyltransferase | S-Adenosyl-L-methionine + Hydroxyspirilloxanthin ⇌ S-Adenosyl-L-homocysteine + H+ + Spirilloxanthin | cytosol | - | IEG_RS18190 or WP_000444386.1 | -
S-adenosyl-L-methionine:demethylspheroidene O-methyltransferase | 3,4-Dehydrorhodopin + S-Adenosyl-L-methionine ⇌ S-Adenosyl-L-homocysteine + Anhydrorhodovibrin + H+ | cytosol | - | WP_000444386.1 or IEG_RS18190 | -
S-adenosyl-L-methionine:demethylspheroidene O-methyltransferase | S-Adenosyl-L-methionine + Demethylspheroidene ⇌ S-Adenosyl-L-homocysteine + H+ + Spheroidene | cytosol | - | IEG_RS18190 or WP_000444386.1 | -
S-adenosyl-L-methionine:demethylspheroidene O-methyltransferase | 3,4-Dihydrorhodovibrin + S-Adenosyl-L-methionine ⇌ S-Adenosyl-L-homocysteine + H+ + 3,4,3,4-Tetrahydrospirilloxanthin | cytosol | - | IEG_RS18190 or WP_000444386.1 | -
S-adenosyl-L-methionine:demethylspheroidene O-methyltransferase | S-Adenosyl-L-methionine + Rhodopin ⇌ 3,4-Dihydroanhydrorhodovibrin + S-Adenosyl-L-homocysteine + H+ | cytosol | - | IEG_RS18190 or WP_000444386.1 | -
S-Adenosyl-L-methionine: Floramultine O-methyltransferase | S-Adenosyl-L-methionine + Floramultine ⇌ S-Adenosyl-L-homocysteine + H+ + Kreysigine | cytosol | - | IEG_RS18190 or WP_000444386.1 | -
S-Adenosyl-L-methionine: 2-Hexaprenyl-6-methoxy-1,4-benzoquinone methyltransferase | 2-Hexaprenyl-6-methoxy-1,4-benzoquinone + S-Adenosyl-L-methionine ⇌ 2-Hexaprenyl-3-methyl-6-methoxy-1,4-benzoquinone + S-Adenosyl-L-homocysteine + H+ | cytosol | - | WP_000444386.1 or IEG_RS18190 | -
S-Adenosyl-L-methionine: 2-Hexaprenyl-6-hydroxyphenol methyltransferase | 2-Hexaprenyl-6-hydroxyphenol + S-Adenosyl-L-methionine ⇌ 2-Hexaprenyl-6-methoxyphenol + S-Adenosyl-L-homocysteine + H+ | cytosol | - | IEG_RS18190 or WP_000444386.1 | -
S-Adenosyl-L-methionine:Isoandrocymbine O-methyltransferase | S-Adenosyl-L-methionine + Isoandrocymbine ⇌ S-Adenosyl-L-homocysteine + H+ + O-Methylandrocymbine | cytosol | - | WP_000444386.1 or IEG_RS18190 | -
S-adenosyl-L-methionine:juvenile hormone III acid O-methyltransferase | S-Adenosyl-L-methionine + Juvenile hormone III acid ⇌ S-Adenosyl-L-homocysteine + Juvenile hormone III | cytosol | - | IEG_RS18190 or WP_000444386.1 | -
S-adenosyl-L-methionine:2-methyl-6-phytyl-1,4-benzoquinol C3-methyltransferase | 2-Methyl-6-phytylquinol + S-Adenosyl-L-methionine ⇌ 2,3-Dimethyl-5-phytylquinol + S-Adenosyl-L-homocysteine + H+ | cytosol | - | IEG_RS18190 or WP_000444386.1 | -
S-adenosyl-L-methionine:16-methoxy-2,3-dihydro-3-hydroxytabersonine N-methyltransferase | 16-Methoxy-2,3-dihydro-3-hydroxytabersonine + S-Adenosyl-L-methionine ⇌ S-Adenosyl-L-homocysteine + Deacetoxyvindoline + H+ | cytosol | - | WP_001259378.1 or IEG_RS16555 | -
S-Adenosyl-L-methionine:norephedrine N-methyltransferase | S-Adenosyl-L-methionine + Norephedrine ⇌ S-Adenosyl-L-homocysteine + Ephedrine + H+ | cytosol | - | WP_000444386.1 or IEG_RS18190 | -
S-adenosyl-L-methionine:nogalonic-acid O-methyltransferase | S-Adenosyl-L-methionine + Nogalonic acid ⇌ S-Adenosyl-L-homocysteine + Nogalonic acid methyl ester | cytosol | - | IEG_RS18190 or WP_000444386.1 | -
Deoxylimonate A-ring-lactonohydrolase | Deoxylimonate + H2O ⇌ Deoxylimononic acid D-ring-lactone + H+ | cytosol | - | IEG_RS15300 or IEG_RS01035 | -
Gamma-Coniceine reductase | gamma-Coniceine + NADPH ⇌ Coniine + NADP+ | cytosol | - | WP_000259555.1 | -
hydroxycinnamoyl-CoA:anthocyanidin 3,5-diglucoside 5-O-glucoside-6-O-hydroxycinnamoyltransferase | Caffeoyl-CoA + Pelargonidin 3,5-di-beta-D-glucoside ⇌ CoA + H+ + Pelargonidin 3-glucoside 5-caffeoylglucoside | cytosol | - | IEG_RS00205 | -
hydroxycinnamoyl-CoA:anthocyanidin 3,5-diglucoside 5-O-glucoside-6-O-hydroxycinnamoyltransferase | Caffeoyl-CoA + Delphinidin 3,5-diglucoside ⇌ CoA + Delphinidin 3-glucoside 5-caffoyl-glucoside + H+ | cytosol | - | IEG_RS00205 | -
hydroxycinnamoyl-CoA:anthocyanidin 3,5-diglucoside 5-O-glucoside-6-O-hydroxycinnamoyltransferase | 4-coumaroyl-CoA(4-) + Pelargonidin 3,5-di-beta-D-glucoside ⇌ Pelargonidin 3-O-beta-D-glucoside 5-O-(6-coumaroyl-beta-D-glucoside) + CoA | cytosol | - | IEG_RS00205 | -
hydroxycinnamoyl-CoA:anthocyanidin 3,5-diglucoside 5-O-glucoside-6-O-hydroxycinnamoyltransferase | 4-coumaroyl-CoA(4-) + Delphinidin 3,5-diglucoside ⇌ Delphinidin 3-O-beta-D-glucoside 5-O-(6-coumaroyl-beta-D-glucoside) + CoA | cytosol | - | IEG_RS00205 | -
hydroxycinnamoyl-CoA:anthocyanidin 3,5-diglucoside 5-O-glucoside-6-O-hydroxycinnamoyltransferase | Caffeoyl-CoA + Cyanin ⇌ Cyanidin 3-glucoside 5-caffeoylglucoside + CoA + H+ | cytosol | - | IEG_RS00205 | -
hydroxycinnamoyl-CoA:anthocyanidin 3,5-diglucoside 5-O-glucoside-6-O-hydroxycinnamoyltransferase | 4-coumaroyl-CoA(4-) + Cyanin ⇌ Cyanidin 3-O-beta-D-glucoside 5-O-(6-coumaroyl-beta-D-glucoside) + CoA | cytosol | - | IEG_RS00205 | -
Kievitone-hydrate hydro-lyase | Kievitone hydrate ⇌ H2O + Kievitone | cytosol | - | IEG_RS06745 | -
(R)-mandelate:NAD+ 2-oxidoreductase | NAD+ + (R)-Mandelate ⇌ Benzoylformate + H+ + NADH | cytosol | - | IEG_RS05830 or WP_000591702.1 or WP_000414846.1 or IEG_RS12860 | -
(R)-(+)-Citronellal:NAD+ Oxidoreductase | H2O + NAD+ + (R)-(+)-Citronellal ⇌ Citronellate + 2 H+ + NADH | cytosol | - | IEG_RS12860 or WP_000414846.1 or WP_000591702.1 or IEG_RS05830 | -
(S)-(-)-Citronellal:NAD+ Oxidoreductase | H2O + NAD+ + (S)-3,7-Dimethyloct-6-enal ⇌ Citronellate + 2 H+ + NADH | cytosol | - | IEG_RS05830 or IEG_RS12860 or WP_000591702.1 or WP_000414846.1 | -
violaxanthin-neoxanthin isomerase (epoxide-opening) | Violaxanthin ⇌ Neoxanthin | cytosol | - | WP_000721047.1 or WP_000208282.1 or WP_001042057.1 or IEG_RS12600 or WP_000846742.1 or WP_000703098.1 or WP_001166433.1 or WP_000109180.1 or WP_000134947.1 | -
violaxanthin-neoxanthin isomerase (epoxide-opening) | 9-cis-Neoxanthin ⇌ 9-cis-Violaxanthin | cytosol | - | IEG_RS12600 or WP_000846742.1 or WP_001166433.1 or WP_000703098.1 or WP_000134947.1 or WP_000109180.1 or WP_000721047.1 or WP_000208282.1 or WP_001042057.1 | -

Genes: WP_000444386.1, IEG_RS18190, IEG_RS13670, WP_000679609.1, IEG_RS15300, IEG_RS01035, WP_000259555.1, IEG_RS00205, IEG_RS06745, WP_001259378.1, IEG_RS16555, IEG_RS05830, WP_000591702.1, WP_000414846.1, IEG_RS12860, WP_000721047.1, WP_000208282.1, WP_001042057.1, IEG_RS12600, WP_000846742.1, WP_000703098.1, WP_001166433.1, WP_000109180.1, WP_000134947.1

Subsystem: Flavonoid, isoflavonoid, and polyphenol metabolism